Reactions with no subsystem in Saccharomyces cerevisiae S288C (part 47 of 121)
Subsystem of modelSCE_PHO (edkerk/pcSecYeastSpecies), a genome-scale metabolic model of Saccharomyces cerevisiae S288C. It holds 21266 reactions and 874 genes.

10171. r_YML075C_SP_degradation
   27 H2O + 27 ATP + YML075C_sp => 27 H+ + 27 phosphate + 2 L-methionine + 2 L-alanine + L-glutamine + 27 ADP + L-glycine + L-arginine + L-serine + L-isoleucine + 3 L-proline + L-tyrosine + 2 L-leucine + 3 L-lysine + 2 L-phenylalanine + L-valine  (cytoplasm)

10172. r_YML081C_A_subunit_degradation
   76 H2O + 76 ATP + YML081C_A_subunit => 76 H+ + 76 phosphate + 2 L-glutamate + 3 L-methionine + 6 L-alanine + 76 ADP + 3 L-aspartate + 4 L-glycine + 3 L-arginine + 3 L-asparagine + 3 L-serine + 2 L-isoleucine + 5 L-proline + 2 L-threonine + L-tryptophan + 3 L-tyrosine + 3 L-leucine + 6 L-lysine + 6 L-phenylalanine + 5 L-valine  (cytoplasm)

10173. r_YML082W_subunit_degradation
   843 H2O + 843 ATP + YML082W_subunit => 843 H+ + 843 phosphate + 64 L-glutamate + 13 L-methionine + 34 L-alanine + 20 L-glutamine + 843 ADP + 36 L-aspartate + 38 L-glycine + 32 L-arginine + 29 L-asparagine + 45 L-serine + 12 L-cysteine + 16 L-histidine + 43 L-isoleucine + 26 L-proline + 32 L-threonine + 6 L-tryptophan + 27 L-tyrosine + 63 L-leucine + 43 L-lysine + 35 L-phenylalanine + 36 L-valine  (cytoplasm)

10174. r_YML086C_subunit_degradation
   683 H2O + 683 ATP + YML086C_subunit => 683 H+ + 683 phosphate + 31 L-glutamate + 11 L-methionine + 27 L-alanine + 15 L-glutamine + 683 ADP + 27 L-aspartate + 35 L-glycine + 20 L-arginine + 31 L-asparagine + 42 L-serine + 8 L-cysteine + 9 L-histidine + 29 L-isoleucine + 27 L-proline + 35 L-threonine + 15 L-tryptophan + 20 L-tyrosine + 43 L-leucine + 35 L-lysine + 28 L-phenylalanine + 39 L-valine  (cytoplasm)

10175. r_YML106W_subunit_degradation
   293 H2O + 293 ATP + YML106W_subunit => 293 H+ + 293 phosphate + 16 L-glutamate + 4 L-methionine + 22 L-alanine + 10 L-glutamine + 293 ADP + 9 L-aspartate + 19 L-glycine + 6 L-arginine + 9 L-asparagine + 16 L-serine + 2 L-cysteine + 2 L-histidine + 27 L-isoleucine + 5 L-proline + 10 L-threonine + 9 L-tyrosine + 21 L-leucine + 17 L-lysine + 11 L-phenylalanine + 12 L-valine  (cytoplasm)

10176. r_YML110C_subunit_degradation
   399 H2O + 399 ATP + YML110C_subunit => 399 H+ + 399 phosphate + 20 L-glutamate + 11 L-methionine + 17 L-alanine + 10 L-glutamine + 399 ADP + 21 L-aspartate + 21 L-glycine + 14 L-arginine + 13 L-asparagine + 28 L-serine + 4 L-cysteine + 6 L-histidine + 20 L-isoleucine + 11 L-proline + 13 L-threonine + 3 L-tryptophan + 11 L-tyrosine + 24 L-leucine + 24 L-lysine + 18 L-phenylalanine + 19 L-valine  (cytoplasm)

10177. r_YML120C_subunit_degradation
   666 H2O + 666 ATP + YML120C_subunit => 666 H+ + 666 phosphate + 31 L-glutamate + 7 L-methionine + 41 L-alanine + 15 L-glutamine + 666 ADP + 20 L-aspartate + 33 L-glycine + 22 L-arginine + 29 L-asparagine + 36 L-serine + 11 L-histidine + 34 L-isoleucine + 26 L-proline + 31 L-threonine + 4 L-tryptophan + 18 L-tyrosine + 56 L-leucine + 43 L-lysine + 28 L-phenylalanine + 29 L-valine  (cytoplasm)

10178. r_YML125C_SP_degradation
   27 H2O + 27 ATP + YML125C_sp => 27 H+ + 27 phosphate + 3 L-glutamate + L-methionine + 27 ADP + 2 L-aspartate + 2 L-glycine + L-asparagine + L-serine + L-histidine + 4 L-isoleucine + L-proline + L-threonine + L-tyrosine + L-leucine + L-lysine + L-valine  (cytoplasm)

10179. r_YML126C_subunit_degradation
   638 H2O + 638 ATP + YML126C_subunit => 638 H+ + 638 phosphate + 23 L-glutamate + 9 L-methionine + 32 L-alanine + 21 L-glutamine + 638 ADP + 33 L-aspartate + 34 L-glycine + 17 L-arginine + 27 L-asparagine + 35 L-serine + 8 L-cysteine + 8 L-histidine + 29 L-isoleucine + 16 L-proline + 31 L-threonine + 4 L-tryptophan + 28 L-tyrosine + 42 L-leucine + 43 L-lysine + 18 L-phenylalanine + 34 L-valine  (cytoplasm)

10180. r_YML130C_SP_degradation
   23 H2O + 23 ATP + YML130C_sp => 23 H+ + 23 phosphate + L-methionine + 4 L-alanine + 23 ADP + 2 L-arginine + L-serine + L-cysteine + L-isoleucine + 4 L-threonine + 3 L-leucine + L-phenylalanine  (cytoplasm)

10181. r_YMR006C_SP_degradation
   24 H2O + 24 ATP + YMR006C_sp => 24 H+ + 24 phosphate + L-methionine + 2 L-alanine + 2 L-glutamine + 24 ADP + L-glycine + L-arginine + L-asparagine + 4 L-serine + 2 L-isoleucine + 5 L-leucine  (cytoplasm)

10182. r_YMR008C_SP_degradation
   28 H2O + 28 ATP + YMR008C_sp => 28 H+ + 28 phosphate + L-glutamate + L-methionine + 3 L-alanine + L-glutamine + 28 ADP + 2 L-asparagine + 3 L-serine + 2 L-threonine + 5 L-leucine + L-lysine + 3 L-valine  (cytoplasm)

10183. r_YMR056C_subunit_degradation
   401 H2O + 401 ATP + YMR056C_subunit => 401 H+ + 401 phosphate + 8 L-glutamate + 10 L-methionine + 27 L-alanine + 13 L-glutamine + 401 ADP + 15 L-aspartate + 34 L-glycine + 18 L-arginine + 7 L-asparagine + 22 L-serine + 3 L-cysteine + 3 L-histidine + 13 L-isoleucine + 5 L-proline + 19 L-threonine + 3 L-tryptophan + 15 L-tyrosine + 37 L-leucine + 21 L-lysine + 20 L-phenylalanine + 17 L-valine  (cytoplasm)

10184. r_YMR058W_SP_degradation
   27 H2O + 27 ATP + YMR058W_sp => 27 H+ + 27 phosphate + 2 L-methionine + 4 L-alanine + L-glutamine + 27 ADP + L-asparagine + 3 L-serine + L-isoleucine + L-threonine + 6 L-leucine + L-phenylalanine + L-valine  (cytoplasm)

10185. r_YMR062C_subunit_degradation
   573 H2O + 573 ATP + YMR062C_subunit => 573 H+ + 573 phosphate + 20 L-glutamate + 13 L-methionine + 34 L-alanine + 15 L-glutamine + 573 ADP + 28 L-aspartate + 32 L-glycine + 13 L-arginine + 29 L-asparagine + 35 L-serine + 7 L-cysteine + 2 L-histidine + 29 L-isoleucine + 10 L-proline + 37 L-threonine + 3 L-tryptophan + 8 L-tyrosine + 41 L-leucine + 35 L-lysine + 18 L-phenylalanine + 33 L-valine  (cytoplasm)

10186. r_YMR083W_subunit_degradation
   487 H2O + 487 ATP + YMR083W_subunit => 487 H+ + 487 phosphate + 20 L-glutamate + 6 L-methionine + 31 L-alanine + 10 L-glutamine + 487 ADP + 18 L-aspartate + 39 L-glycine + 11 L-arginine + 12 L-asparagine + 26 L-serine + 7 L-cysteine + 9 L-histidine + 22 L-isoleucine + 16 L-proline + 19 L-threonine + 5 L-tryptophan + 12 L-tyrosine + 33 L-leucine + 32 L-lysine + 12 L-phenylalanine + 36 L-valine  (cytoplasm)

10187. r_YMR099C_subunit_degradation
   386 H2O + 386 ATP + YMR099C_subunit => 386 H+ + 386 phosphate + 24 L-glutamate + 7 L-methionine + 14 L-alanine + 15 L-glutamine + 386 ADP + 14 L-aspartate + 16 L-glycine + 5 L-arginine + 12 L-asparagine + 17 L-serine + 2 L-cysteine + 9 L-histidine + 17 L-isoleucine + 17 L-proline + 21 L-threonine + 8 L-tryptophan + 12 L-tyrosine + 31 L-leucine + 26 L-lysine + 10 L-phenylalanine + 21 L-valine  (cytoplasm)

10188. r_YMR101C_subunit_degradation
   445 H2O + 445 ATP + YMR101C_subunit => 445 H+ + 445 phosphate + 20 L-glutamate + 15 L-methionine + 13 L-alanine + 9 L-glutamine + 445 ADP + 15 L-aspartate + 12 L-glycine + 19 L-arginine + 17 L-asparagine + 28 L-serine + 5 L-cysteine + 9 L-histidine + 24 L-isoleucine + 14 L-proline + 16 L-threonine + 5 L-tryptophan + 12 L-tyrosine + 33 L-leucine + 32 L-lysine + 25 L-phenylalanine + 21 L-valine  (cytoplasm)

10189. r_YMR108W_subunit_degradation
   893 H2O + 893 ATP + YMR108W_subunit => 893 H+ + 893 phosphate + 39 L-glutamate + 22 L-methionine + 65 L-alanine + 32 L-glutamine + 893 ADP + 32 L-aspartate + 54 L-glycine + 30 L-arginine + 30 L-asparagine + 42 L-serine + 3 L-cysteine + 16 L-histidine + 37 L-isoleucine + 44 L-proline + 43 L-threonine + 7 L-tryptophan + 14 L-tyrosine + 52 L-leucine + 45 L-lysine + 27 L-phenylalanine + 54 L-valine  (cytoplasm)

10190. r_YMR110C_subunit_degradation
   691 H2O + 691 ATP + YMR110C_subunit => 691 H+ + 691 phosphate + 34 L-glutamate + 10 L-methionine + 29 L-alanine + 13 L-glutamine + 691 ADP + 28 L-aspartate + 30 L-glycine + 20 L-arginine + 29 L-asparagine + 39 L-serine + 7 L-cysteine + 11 L-histidine + 48 L-isoleucine + 31 L-proline + 31 L-threonine + 4 L-tryptophan + 20 L-tyrosine + 48 L-leucine + 38 L-lysine + 32 L-phenylalanine + 31 L-valine  (cytoplasm)

10191. r_YMR145C_subunit_degradation
   728 H2O + 728 ATP + YMR145C_subunit => 728 H+ + 728 phosphate + 29 L-glutamate + 11 L-methionine + 47 L-alanine + 19 L-glutamine + 728 ADP + 32 L-aspartate + 33 L-glycine + 25 L-arginine + 22 L-asparagine + 43 L-serine + 2 L-cysteine + 7 L-histidine + 26 L-isoleucine + 21 L-proline + 32 L-threonine + 7 L-tryptophan + 27 L-tyrosine + 59 L-leucine + 51 L-lysine + 24 L-phenylalanine + 44 L-valine  (cytoplasm)

10192. r_YMR189W_subunit_degradation
   1344 H2O + 1344 ATP + YMR189W_subunit => 1344 H+ + 1344 phosphate + 55 L-glutamate + 28 L-methionine + 74 L-alanine + 35 L-glutamine + 1344 ADP + 54 L-aspartate + 62 L-glycine + 42 L-arginine + 53 L-asparagine + 86 L-serine + 17 L-cysteine + 34 L-histidine + 68 L-isoleucine + 57 L-proline + 61 L-threonine + 5 L-tryptophan + 34 L-tyrosine + 116 L-leucine + 63 L-lysine + 35 L-phenylalanine + 56 L-valine  (cytoplasm)

10193. r_YMR202W_SP_degradation
   27 H2O + 27 ATP + YMR202W_sp => 27 H+ + 27 phosphate + 2 L-methionine + 27 ADP + 2 L-glycine + L-asparagine + 2 L-isoleucine + L-proline + L-tyrosine + 5 L-leucine + L-lysine + 3 L-phenylalanine + 3 L-valine  (cytoplasm)

10194. r_YMR207C_subunit_degradation
   2759 H2O + 2759 ATP + YMR207C_subunit => 2759 H+ + 2759 phosphate + 149 L-glutamate + 45 L-methionine + 109 L-alanine + 74 L-glutamine + 2759 ADP + 118 L-aspartate + 125 L-glycine + 119 L-arginine + 117 L-asparagine + 159 L-serine + 21 L-cysteine + 43 L-histidine + 178 L-isoleucine + 92 L-proline + 94 L-threonine + 25 L-tryptophan + 81 L-tyrosine + 209 L-leucine + 155 L-lysine + 85 L-phenylalanine + 126 L-valine  (cytoplasm)

10195. r_YMR226C_subunit_degradation
   347 H2O + 347 ATP + YMR226C_subunit => 347 H+ + 347 phosphate + 16 L-glutamate + 4 L-methionine + 31 L-alanine + 12 L-glutamine + 347 ADP + 17 L-aspartate + 16 L-glycine + 12 L-arginine + 14 L-asparagine + 12 L-serine + L-cysteine + 3 L-histidine + 25 L-isoleucine + 9 L-proline + 19 L-threonine + 6 L-tyrosine + 24 L-leucine + 20 L-lysine + 10 L-phenylalanine + 17 L-valine  (cytoplasm)

10196. r_YMR241W_subunit_degradation
   408 H2O + 408 ATP + YMR241W_subunit => 408 H+ + 408 phosphate + 16 L-glutamate + 10 L-methionine + 23 L-alanine + 9 L-glutamine + 408 ADP + 5 L-aspartate + 36 L-glycine + 14 L-arginine + 18 L-asparagine + 21 L-serine + 3 L-cysteine + 3 L-histidine + 19 L-isoleucine + 11 L-proline + 24 L-threonine + 7 L-tryptophan + 8 L-tyrosine + 24 L-leucine + 25 L-lysine + 14 L-phenylalanine + 25 L-valine  (cytoplasm)

10197. r_YMR243C_subunit_degradation
   574 H2O + 574 ATP + YMR243C_subunit => 574 H+ + 574 phosphate + 19 L-glutamate + 7 L-methionine + 36 L-alanine + 13 L-glutamine + 574 ADP + 26 L-aspartate + 27 L-glycine + 18 L-arginine + 22 L-asparagine + 51 L-serine + 5 L-cysteine + 25 L-histidine + 45 L-isoleucine + 17 L-proline + 17 L-threonine + 5 L-tryptophan + 9 L-tyrosine + 45 L-leucine + 12 L-lysine + 16 L-phenylalanine + 28 L-valine  (cytoplasm)

10198. r_YMR256C_subunit_degradation
   78 H2O + 78 ATP + YMR256C_subunit => 78 H+ + 78 phosphate + 2 L-methionine + 8 L-alanine + 3 L-glutamine + 78 ADP + L-glycine + 3 L-arginine + 2 L-asparagine + 3 L-serine + L-histidine + 6 L-isoleucine + 5 L-proline + 2 L-threonine + 2 L-tryptophan + 4 L-tyrosine + 6 L-leucine + 6 L-lysine + 3 L-phenylalanine + 4 L-valine  (cytoplasm)

10199. r_YMR267W_subunit_degradation
   403 H2O + 403 ATP + YMR267W_subunit => 403 H+ + 403 phosphate + 21 L-glutamate + 5 L-methionine + 8 L-alanine + 12 L-glutamine + 403 ADP + 19 L-aspartate + 19 L-glycine + 11 L-arginine + 22 L-asparagine + 19 L-serine + 4 L-cysteine + 8 L-histidine + 23 L-isoleucine + 16 L-proline + 17 L-threonine + 6 L-tryptophan + 11 L-tyrosine + 30 L-leucine + 29 L-lysine + 12 L-phenylalanine + 19 L-valine  (cytoplasm)

10200. r_YMR281W_SP_degradation
   27 H2O + 27 ATP + YMR281W_sp => 27 H+ + 27 phosphate + 2 L-methionine + 27 ADP + 2 L-arginine + L-asparagine + L-serine + L-isoleucine + 2 L-threonine + L-tyrosine + 4 L-leucine + 5 L-lysine + L-phenylalanine + L-valine  (cytoplasm)

10201. r_YMR293C_subunit_degradation
   603 H2O + 603 ATP + YMR293C_subunit => 603 H+ + 603 phosphate + 24 L-glutamate + 8 L-methionine + 20 L-alanine + 5 L-glutamine + 603 ADP + 26 L-aspartate + 37 L-glycine + 19 L-arginine + 23 L-asparagine + 49 L-serine + 6 L-cysteine + 7 L-histidine + 34 L-isoleucine + 27 L-proline + 23 L-threonine + 17 L-tyrosine + 50 L-leucine + 37 L-lysine + 22 L-phenylalanine + 31 L-valine  (cytoplasm)

10202. r_YMR298W_SP_degradation
   27 H2O + 27 ATP + YMR298W_sp => 27 H+ + 27 phosphate + L-methionine + 2 L-alanine + L-glutamine + 27 ADP + 2 L-serine + 3 L-isoleucine + 4 L-proline + 3 L-threonine + 4 L-lysine + L-phenylalanine  (cytoplasm)

10203. r_YMR301C_subunit_degradation
   897 H2O + 897 ATP + YMR301C_subunit => 897 H+ + 897 phosphate + 29 L-glutamate + 16 L-methionine + 49 L-alanine + 27 L-glutamine + 897 ADP + 35 L-aspartate + 41 L-glycine + 40 L-arginine + 34 L-asparagine + 44 L-serine + 4 L-cysteine + 11 L-histidine + 56 L-isoleucine + 23 L-proline + 46 L-threonine + 8 L-tryptophan + 16 L-tyrosine + 80 L-leucine + 47 L-lysine + 37 L-phenylalanine + 48 L-valine  (cytoplasm)

10204. r_YMR313C_subunit_degradation
   834 H2O + 834 ATP + YMR313C_subunit => 834 H+ + 834 phosphate + 41 L-glutamate + 15 L-methionine + 26 L-alanine + 22 L-glutamine + 834 ADP + 24 L-aspartate + 27 L-glycine + 30 L-arginine + 43 L-asparagine + 43 L-serine + 12 L-cysteine + 12 L-histidine + 54 L-isoleucine + 32 L-proline + 39 L-threonine + 7 L-tryptophan + 27 L-tyrosine + 80 L-leucine + 43 L-lysine + 27 L-phenylalanine + 39 L-valine  (cytoplasm)

10205. r_YNL003C_subunit_degradation
   369 H2O + 369 ATP + YNL003C_subunit => 369 H+ + 369 phosphate + 11 L-glutamate + 9 L-methionine + 24 L-alanine + 10 L-glutamine + 369 ADP + 6 L-aspartate + 27 L-glycine + 14 L-arginine + 8 L-asparagine + 28 L-serine + 4 L-cysteine + 3 L-histidine + 20 L-isoleucine + 11 L-proline + 24 L-threonine + 5 L-tryptophan + 11 L-tyrosine + 25 L-leucine + 16 L-lysine + 15 L-phenylalanine + 14 L-valine  (cytoplasm)

10206. r_YNL029C_SP_degradation
   27 H2O + 27 ATP + YNL029C_sp => 27 H+ + 27 phosphate + L-methionine + 2 L-alanine + 27 ADP + L-glycine + 2 L-arginine + 2 L-asparagine + 2 L-cysteine + L-histidine + 3 L-isoleucine + 2 L-threonine + 4 L-leucine + L-phenylalanine  (cytoplasm)

10207. r_YNL037C_subunit_degradation
   468 H2O + 468 ATP + YNL037C_subunit => 468 H+ + 468 phosphate + 22 L-glutamate + 9 L-methionine + 29 L-alanine + 8 L-glutamine + 468 ADP + 18 L-aspartate + 32 L-glycine + 18 L-arginine + 19 L-asparagine + 20 L-serine + 10 L-histidine + 32 L-isoleucine + 13 L-proline + 30 L-threonine + 2 L-tryptophan + 8 L-tyrosine + 28 L-leucine + 26 L-lysine + 12 L-phenylalanine + 25 L-valine  (cytoplasm)

10208. r_YNL048W_SP_degradation
   27 H2O + 27 ATP + YNL048W_sp => 27 H+ + 27 phosphate + 2 L-glutamate + L-methionine + L-alanine + 27 ADP + 2 L-glycine + 2 L-asparagine + 2 L-serine + L-histidine + L-threonine + L-tryptophan + L-tyrosine + 3 L-lysine + 3 L-phenylalanine + L-valine  (cytoplasm)

10209. r_YNL052W_subunit_degradation
   198 H2O + 198 ATP + YNL052W_subunit => 198 H+ + 198 phosphate + 8 L-glutamate + 6 L-methionine + 14 L-alanine + 11 L-glutamine + 198 ADP + 5 L-aspartate + 12 L-glycine + 9 L-arginine + 7 L-asparagine + 15 L-serine + L-histidine + 4 L-isoleucine + 6 L-proline + 7 L-threonine + 6 L-tryptophan + 4 L-tyrosine + 13 L-leucine + 11 L-lysine + 5 L-phenylalanine + 10 L-valine  (cytoplasm)

10210. r_YNL071W_subunit_degradation
   626 H2O + 626 ATP + YNL071W_subunit => 626 H+ + 626 phosphate + 34 L-glutamate + 11 L-methionine + 55 L-alanine + 18 L-glutamine + 626 ADP + 22 L-aspartate + 25 L-glycine + 18 L-arginine + 20 L-asparagine + 46 L-serine + 3 L-cysteine + 3 L-histidine + 36 L-isoleucine + 29 L-proline + 36 L-threonine + 2 L-tryptophan + 9 L-tyrosine + 34 L-leucine + 39 L-lysine + 13 L-phenylalanine + 30 L-valine  (cytoplasm)

10211. r_YNL073W_subunit_degradation
   748 H2O + 748 ATP + YNL073W_subunit => 748 H+ + 748 phosphate + 35 L-glutamate + 13 L-methionine + 21 L-alanine + 27 L-glutamine + 748 ADP + 31 L-aspartate + 28 L-glycine + 30 L-arginine + 35 L-asparagine + 44 L-serine + 9 L-cysteine + 9 L-histidine + 36 L-isoleucine + 27 L-proline + 29 L-threonine + 4 L-tryptophan + 20 L-tyrosine + 72 L-leucine + 48 L-lysine + 30 L-phenylalanine + 29 L-valine  (cytoplasm)

10212. r_YNL129W_subunit_degradation
   312 H2O + 312 ATP + YNL129W_subunit => 312 H+ + 312 phosphate + 12 L-glutamate + 3 L-methionine + 13 L-alanine + 6 L-glutamine + 312 ADP + 25 L-aspartate + 9 L-glycine + 7 L-arginine + 13 L-asparagine + 14 L-serine + 3 L-cysteine + 5 L-histidine + 17 L-isoleucine + 9 L-proline + 12 L-threonine + 4 L-tryptophan + 10 L-tyrosine + 20 L-leucine + 28 L-lysine + 14 L-phenylalanine + 17 L-valine  (cytoplasm)

10213. r_YNL130C_subunit_degradation
   510 H2O + 510 ATP + YNL130C_subunit => 510 H+ + 510 phosphate + 10 L-glutamate + 15 L-methionine + 23 L-alanine + 15 L-glutamine + 510 ADP + 14 L-aspartate + 22 L-glycine + 8 L-arginine + 11 L-asparagine + 29 L-serine + 8 L-cysteine + 11 L-histidine + 37 L-isoleucine + 18 L-proline + 29 L-threonine + 7 L-tryptophan + 23 L-tyrosine + 41 L-leucine + 11 L-lysine + 37 L-phenylalanine + 25 L-valine  (cytoplasm)

10214. r_YNL142W_SP_degradation
   27 H2O + 27 ATP + YNL142W_sp => 27 H+ + 27 phosphate + L-glutamate + L-methionine + 27 ADP + 5 L-glycine + 2 L-asparagine + 2 L-serine + L-proline + 6 L-threonine + L-tyrosine + L-leucine + L-phenylalanine  (cytoplasm)

10215. r_YNL169C_subunit_degradation
   650 H2O + 650 ATP + YNL169C_subunit => 650 H+ + 650 phosphate + 30 L-glutamate + 15 L-methionine + 25 L-alanine + 17 L-glutamine + 650 ADP + 21 L-aspartate + 36 L-glycine + 29 L-arginine + 28 L-asparagine + 43 L-serine + 5 L-cysteine + 12 L-histidine + 21 L-isoleucine + 22 L-proline + 26 L-threonine + 8 L-tryptophan + 13 L-tyrosine + 48 L-leucine + 32 L-lysine + 33 L-phenylalanine + 37 L-valine  (cytoplasm)

10216. r_YNL202W_subunit_degradation
   379 H2O + 379 ATP + YNL202W_subunit => 379 H+ + 379 phosphate + 14 L-glutamate + 4 L-methionine + 36 L-alanine + 7 L-glutamine + 379 ADP + 14 L-aspartate + 29 L-glycine + 9 L-arginine + 12 L-asparagine + 15 L-serine + 5 L-cysteine + 4 L-histidine + 16 L-isoleucine + 8 L-proline + 17 L-threonine + 2 L-tryptophan + 7 L-tyrosine + 27 L-leucine + 27 L-lysine + 15 L-phenylalanine + 25 L-valine  (cytoplasm)

10217. r_YNL219C_SP_degradation
   27 H2O + 27 ATP + YNL219C_sp => 27 H+ + 27 phosphate + L-methionine + L-alanine + 27 ADP + L-arginine + L-asparagine + L-serine + L-cysteine + 2 L-isoleucine + 2 L-threonine + L-tyrosine + 6 L-leucine + L-lysine + L-phenylalanine + 2 L-valine  (cytoplasm)

10218. r_YNL256W_subunit_degradation
   1071 H2O + 1071 ATP + YNL256W_subunit => 1071 H+ + 1071 phosphate + 55 L-glutamate + 20 L-methionine + 39 L-alanine + 31 L-glutamine + 1071 ADP + 52 L-aspartate + 38 L-glycine + 35 L-arginine + 44 L-asparagine + 67 L-serine + 12 L-cysteine + 21 L-histidine + 71 L-isoleucine + 38 L-proline + 41 L-threonine + 7 L-tryptophan + 20 L-tyrosine + 76 L-leucine + 60 L-lysine + 36 L-phenylalanine + 62 L-valine  (cytoplasm)

10219. r_YNL267W_subunit_degradation
   1385 H2O + 1385 ATP + YNL267W_subunit => 1385 H+ + 1385 phosphate + 74 L-glutamate + 28 L-methionine + 71 L-alanine + 47 L-glutamine + 1385 ADP + 69 L-aspartate + 48 L-glycine + 53 L-arginine + 75 L-asparagine + 107 L-serine + 8 L-cysteine + 22 L-histidine + 60 L-isoleucine + 32 L-proline + 60 L-threonine + 5 L-tryptophan + 27 L-tyrosine + 109 L-leucine + 78 L-lysine + 44 L-phenylalanine + 50 L-valine  (cytoplasm)

10220. r_YNL292W_subunit_degradation
   523 H2O + 523 ATP + YNL292W_subunit => 523 H+ + 523 phosphate + 41 L-glutamate + 8 L-methionine + 25 L-alanine + 20 L-glutamine + 523 ADP + 22 L-aspartate + 23 L-glycine + 15 L-arginine + 14 L-asparagine + 31 L-serine + 2 L-cysteine + 8 L-histidine + 19 L-isoleucine + 15 L-proline + 24 L-threonine + 2 L-tryptophan + 12 L-tyrosine + 36 L-leucine + 44 L-lysine + 12 L-phenylalanine + 31 L-valine  (cytoplasm)

10221. r_YNL315C_subunit_degradation
   413 H2O + 413 ATP + YNL315C_subunit => 413 H+ + 413 phosphate + 24 L-glutamate + 12 L-methionine + 15 L-alanine + 23 L-glutamine + 413 ADP + 14 L-aspartate + 11 L-glycine + 15 L-arginine + 18 L-asparagine + 22 L-serine + 2 L-cysteine + 9 L-histidine + 13 L-isoleucine + 18 L-proline + 16 L-threonine + 4 L-tryptophan + 7 L-tyrosine + 31 L-leucine + 29 L-lysine + 16 L-phenylalanine + 20 L-valine  (cytoplasm)

10222. r_YNR001C_subunit_degradation
   622 H2O + 622 ATP + YNR001C_subunit => 622 H+ + 622 phosphate + 39 L-glutamate + 6 L-methionine + 41 L-alanine + 15 L-glutamine + 622 ADP + 19 L-aspartate + 35 L-glycine + 21 L-arginine + 13 L-asparagine + 36 L-serine + L-cysteine + 13 L-histidine + 25 L-isoleucine + 23 L-proline + 26 L-threonine + 6 L-tryptophan + 20 L-tyrosine + 57 L-leucine + 39 L-lysine + 18 L-phenylalanine + 27 L-valine  (cytoplasm)

10223. r_YNR030W_SP_degradation
   27 H2O + 27 ATP + YNR030W_sp => 27 H+ + 27 phosphate + L-methionine + L-alanine + L-glutamine + 27 ADP + L-aspartate + L-arginine + 2 L-serine + L-histidine + 2 L-isoleucine + 2 L-threonine + L-tryptophan + 4 L-leucine + L-phenylalanine + 3 L-valine  (cytoplasm)

10224. r_YNR041C_subunit_degradation
   483 H2O + 483 ATP + YNR041C_subunit => 483 H+ + 483 phosphate + 7 L-glutamate + 16 L-methionine + 33 L-alanine + 8 L-glutamine + 483 ADP + 10 L-aspartate + 35 L-glycine + 21 L-arginine + 8 L-asparagine + 36 L-serine + 6 L-cysteine + L-histidine + 22 L-isoleucine + 19 L-proline + 17 L-threonine + 12 L-tryptophan + 15 L-tyrosine + 48 L-leucine + 20 L-lysine + 19 L-phenylalanine + 20 L-valine  (cytoplasm)

10225. r_YNR060W_SP_degradation
   23 H2O + 23 ATP + YNR060W_sp => 23 H+ + 23 phosphate + L-methionine + 2 L-alanine + L-glutamine + 23 ADP + 2 L-serine + L-histidine + 2 L-isoleucine + 5 L-leucine + 3 L-phenylalanine + L-valine  (cytoplasm)

10226. r_YNR067C_SP_degradation
   20 H2O + 20 ATP + YNR067C_sp => 20 H+ + 20 phosphate + L-glutamate + L-methionine + L-glutamine + 20 ADP + L-serine + L-cysteine + L-threonine + L-tyrosine + 6 L-leucine + 2 L-phenylalanine + L-valine  (cytoplasm)

10227. r_YOL011W_SP_degradation
   33 H2O + 33 ATP + YOL011W_sp => 33 H+ + 33 phosphate + L-methionine + 4 L-alanine + L-glutamine + 33 ADP + L-arginine + L-asparagine + 3 L-serine + L-cysteine + 6 L-isoleucine + L-proline + L-tyrosine + 3 L-leucine + L-lysine + 2 L-phenylalanine  (cytoplasm)

10228. r_YOL033W_subunit_degradation
   696 H2O + 696 ATP + YOL033W_subunit => 696 H+ + 696 phosphate + 35 L-glutamate + 13 L-methionine + 27 L-alanine + 15 L-glutamine + 696 ADP + 28 L-aspartate + 28 L-glycine + 29 L-arginine + 26 L-asparagine + 39 L-serine + 11 L-cysteine + 16 L-histidine + 35 L-isoleucine + 26 L-proline + 24 L-threonine + 5 L-tryptophan + 20 L-tyrosine + 65 L-leucine + 51 L-lysine + 26 L-phenylalanine + 18 L-valine  (cytoplasm)

10229. r_YOL052C_subunit_degradation
   514 H2O + 514 ATP + YOL052C_subunit => 514 H+ + 514 phosphate + 30 L-glutamate + 10 L-methionine + 15 L-alanine + 14 L-glutamine + 514 ADP + 28 L-aspartate + 14 L-glycine + 9 L-arginine + 20 L-asparagine + 28 L-serine + 8 L-cysteine + 12 L-histidine + 19 L-isoleucine + 13 L-proline + 31 L-threonine + 6 L-tryptophan + 19 L-tyrosine + 40 L-leucine + 35 L-lysine + 28 L-phenylalanine + 18 L-valine  (cytoplasm)

10230. r_YOL068C_subunit_degradation
   653 H2O + 653 ATP + YOL068C_subunit => 653 H+ + 653 phosphate + 25 L-glutamate + 15 L-methionine + 21 L-alanine + 18 L-glutamine + 653 ADP + 33 L-aspartate + 20 L-glycine + 18 L-arginine + 31 L-asparagine + 30 L-serine + 11 L-cysteine + 14 L-histidine + 38 L-isoleucine + 25 L-proline + 27 L-threonine + 3 L-tryptophan + 16 L-tyrosine + 56 L-leucine + 48 L-lysine + 27 L-phenylalanine + 28 L-valine  (cytoplasm)

10231. r_YOL077W_A_subunit_degradation
   88 H2O + 88 ATP + YOL077W_A_subunit => 88 H+ + 88 phosphate + 4 L-glutamate + 3 L-methionine + 6 L-alanine + 2 L-glutamine + 88 ADP + 4 L-aspartate + 5 L-glycine + 3 L-asparagine + 2 L-serine + 3 L-histidine + 4 L-isoleucine + 5 L-proline + 3 L-threonine + 2 L-tyrosine + 7 L-leucine + 10 L-lysine + 3 L-phenylalanine + 3 L-valine  (cytoplasm)

10232. r_YOL096C_subunit_degradation
   405 H2O + 405 ATP + YOL096C_subunit => 405 H+ + 405 phosphate + 22 L-glutamate + 12 L-methionine + 10 L-alanine + 15 L-glutamine + 405 ADP + 19 L-aspartate + 16 L-glycine + 18 L-arginine + 16 L-asparagine + 18 L-serine + 9 L-cysteine + 9 L-histidine + 22 L-isoleucine + 10 L-proline + 16 L-threonine + 7 L-tryptophan + 8 L-tyrosine + 31 L-leucine + 21 L-lysine + 14 L-phenylalanine + 20 L-valine  (cytoplasm)

10233. r_YOL140W_subunit_degradation
   549 H2O + 549 ATP + YOL140W_subunit => 549 H+ + 549 phosphate + 33 L-glutamate + 7 L-methionine + 36 L-alanine + 13 L-glutamine + 549 ADP + 19 L-aspartate + 32 L-glycine + 15 L-arginine + 20 L-asparagine + 25 L-serine + 6 L-cysteine + 12 L-histidine + 30 L-isoleucine + 15 L-proline + 26 L-threonine + 2 L-tryptophan + 12 L-tyrosine + 37 L-leucine + 37 L-lysine + 19 L-phenylalanine + 28 L-valine  (cytoplasm)

10234. r_YOL143C_subunit_degradation
   219 H2O + 219 ATP + YOL143C_subunit => 219 H+ + 219 phosphate + 12 L-glutamate + 9 L-methionine + 16 L-alanine + 4 L-glutamine + 219 ADP + 9 L-aspartate + 16 L-glycine + 7 L-arginine + 6 L-asparagine + 7 L-serine + L-cysteine + 6 L-histidine + 15 L-isoleucine + 6 L-proline + 7 L-threonine + 3 L-tryptophan + 3 L-tyrosine + 12 L-leucine + 11 L-lysine + 5 L-phenylalanine + 15 L-valine  (cytoplasm)

10235. r_YOR040W_subunit_degradation
   370 H2O + 370 ATP + YOR040W_subunit => 370 H+ + 370 phosphate + 17 L-glutamate + 10 L-methionine + 13 L-alanine + 10 L-glutamine + 370 ADP + 17 L-aspartate + 23 L-glycine + 16 L-arginine + 16 L-asparagine + 17 L-serine + 8 L-cysteine + 10 L-histidine + 19 L-isoleucine + 10 L-proline + 18 L-threonine + 3 L-tryptophan + 13 L-tyrosine + 25 L-leucine + 18 L-lysine + 9 L-phenylalanine + 14 L-valine  (cytoplasm)

10236. r_YOR065W_subunit_degradation
   401 H2O + 401 ATP + YOR065W_subunit => 401 H+ + 401 phosphate + 18 L-glutamate + 7 L-methionine + 36 L-alanine + 7 L-glutamine + 401 ADP + 15 L-aspartate + 22 L-glycine + 16 L-arginine + 11 L-asparagine + 22 L-serine + 4 L-cysteine + 8 L-histidine + 10 L-isoleucine + 22 L-proline + 20 L-threonine + 6 L-tryptophan + 14 L-tyrosine + 25 L-leucine + 19 L-lysine + 12 L-phenylalanine + 16 L-valine  (cytoplasm)

10237. r_YOR074C_subunit_degradation
   395 H2O + 395 ATP + YOR074C_subunit => 395 H+ + 395 phosphate + 15 L-glutamate + 11 L-methionine + 12 L-alanine + 11 L-glutamine + 395 ADP + 30 L-aspartate + 23 L-glycine + 18 L-arginine + 8 L-asparagine + 12 L-serine + 5 L-cysteine + 7 L-histidine + 19 L-isoleucine + 18 L-proline + 16 L-threonine + 4 L-tryptophan + 11 L-tyrosine + 29 L-leucine + 26 L-lysine + 18 L-phenylalanine + 12 L-valine  (cytoplasm)

10238. r_YOR095C_subunit_degradation
   335 H2O + 335 ATP + YOR095C_subunit => 335 H+ + 335 phosphate + 17 L-glutamate + 2 L-methionine + 21 L-alanine + 9 L-glutamine + 335 ADP + 20 L-aspartate + 22 L-glycine + 11 L-arginine + 12 L-asparagine + 17 L-serine + 2 L-cysteine + 5 L-histidine + 21 L-isoleucine + 10 L-proline + 7 L-threonine + L-tryptophan + 7 L-tyrosine + 21 L-leucine + 21 L-lysine + 11 L-phenylalanine + 22 L-valine  (cytoplasm)

10239. r_YOR099W_SP_degradation
   27 H2O + 27 ATP + YOR099W_sp => 27 H+ + 27 phosphate + 2 L-methionine + 2 L-alanine + L-glutamine + 27 ADP + L-glycine + L-serine + 2 L-isoleucine + 2 L-proline + L-tyrosine + 4 L-leucine + 4 L-lysine + L-valine  (cytoplasm)

10240. r_YOR100C_subunit_degradation
   425 H2O + 425 ATP + YOR100C_subunit => 425 H+ + 425 phosphate + 12 L-glutamate + 8 L-methionine + 28 L-alanine + 12 L-glutamine + 425 ADP + 7 L-aspartate + 34 L-glycine + 10 L-arginine + 15 L-asparagine + 31 L-serine + 3 L-cysteine + 3 L-histidine + 21 L-isoleucine + 16 L-proline + 24 L-threonine + 2 L-tryptophan + 7 L-tyrosine + 28 L-leucine + 26 L-lysine + 18 L-phenylalanine + 23 L-valine  (cytoplasm)

10241. r_YOR108W_subunit_degradation
   785 H2O + 785 ATP + YOR108W_subunit => 785 H+ + 785 phosphate + 42 L-glutamate + 13 L-methionine + 49 L-alanine + 20 L-glutamine + 785 ADP + 32 L-aspartate + 35 L-glycine + 30 L-arginine + 36 L-asparagine + 47 L-serine + 8 L-cysteine + 14 L-histidine + 39 L-isoleucine + 30 L-proline + 33 L-threonine + 7 L-tryptophan + 19 L-tyrosine + 43 L-leucine + 39 L-lysine + 22 L-phenylalanine + 47 L-valine  (cytoplasm)

10242. r_YOR125C_subunit_degradation
   302 H2O + 302 ATP + YOR125C_subunit => 302 H+ + 302 phosphate + 15 L-glutamate + 5 L-methionine + 24 L-alanine + 10 L-glutamine + 302 ADP + 10 L-aspartate + 13 L-glycine + 13 L-arginine + 8 L-asparagine + 15 L-serine + 3 L-cysteine + 12 L-histidine + 15 L-isoleucine + 10 L-proline + 16 L-threonine + 3 L-tryptophan + 7 L-tyrosine + 21 L-leucine + 13 L-lysine + 8 L-phenylalanine + 13 L-valine  (cytoplasm)

10243. r_YOR130C_subunit_degradation
   379 H2O + 379 ATP + YOR130C_subunit => 379 H+ + 379 phosphate + 14 L-glutamate + 3 L-methionine + 27 L-alanine + 11 L-glutamine + 379 ADP + 8 L-aspartate + 27 L-glycine + 8 L-arginine + 10 L-asparagine + 23 L-serine + 6 L-cysteine + 4 L-histidine + 23 L-isoleucine + 9 L-proline + 19 L-threonine + 4 L-tryptophan + 5 L-tyrosine + 28 L-leucine + 24 L-lysine + 19 L-phenylalanine + 21 L-valine  (cytoplasm)

10244. r_YOR136W_subunit_degradation
   479 H2O + 479 ATP + YOR136W_subunit => 479 H+ + 479 phosphate + 19 L-glutamate + 5 L-methionine + 29 L-alanine + 7 L-glutamine + 479 ADP + 15 L-aspartate + 28 L-glycine + 18 L-arginine + 21 L-asparagine + 33 L-serine + 3 L-cysteine + 7 L-histidine + 29 L-isoleucine + 20 L-proline + 30 L-threonine + L-tryptophan + 9 L-tyrosine + 34 L-leucine + 20 L-lysine + 13 L-phenylalanine + 29 L-valine  (cytoplasm)

10245. r_YOR142W_subunit_degradation
   427 H2O + 427 ATP + YOR142W_subunit => 427 H+ + 427 phosphate + 19 L-glutamate + 9 L-methionine + 32 L-alanine + 18 L-glutamine + 427 ADP + 13 L-aspartate + 35 L-glycine + 9 L-arginine + 6 L-asparagine + 19 L-serine + 3 L-cysteine + 6 L-histidine + 30 L-isoleucine + 18 L-proline + 24 L-threonine + 6 L-tyrosine + 22 L-leucine + 26 L-lysine + 15 L-phenylalanine + 20 L-valine  (cytoplasm)

10246. r_YOR149C_SP_degradation
   27 H2O + 27 ATP + YOR149C_sp => 27 H+ + 27 phosphate + 3 L-methionine + L-alanine + L-glutamine + 27 ADP + 2 L-glycine + L-arginine + L-cysteine + L-isoleucine + 2 L-tryptophan + 3 L-tyrosine + 5 L-leucine + L-valine  (cytoplasm)

10247. r_YOR176W_subunit_degradation
   510 H2O + 510 ATP + YOR176W_subunit => 510 H+ + 510 phosphate + 23 L-glutamate + 10 L-methionine + 25 L-alanine + 21 L-glutamine + 510 ADP + 18 L-aspartate + 21 L-glycine + 16 L-arginine + 16 L-asparagine + 32 L-serine + 3 L-cysteine + 7 L-histidine + 25 L-isoleucine + 22 L-proline + 25 L-threonine + 6 L-tryptophan + 16 L-tyrosine + 33 L-leucine + 33 L-lysine + 20 L-phenylalanine + 22 L-valine  (cytoplasm)

10248. r_YOR190W_SP_degradation
   27 H2O + 27 ATP + YOR190W_sp => 27 H+ + 27 phosphate + L-methionine + 27 ADP + L-glycine + L-arginine + 2 L-asparagine + L-serine + L-cysteine + 4 L-threonine + 5 L-leucine + L-lysine + 2 L-phenylalanine + 2 L-valine  (cytoplasm)

10249. r_YOR196C_subunit_degradation
   538 H2O + 538 ATP + YOR196C_subunit => 538 H+ + 538 phosphate + 26 L-glutamate + 12 L-methionine + 26 L-alanine + 9 L-glutamine + 538 ADP + 22 L-aspartate + 30 L-glycine + 33 L-arginine + 19 L-asparagine + 26 L-serine + 10 L-cysteine + 5 L-histidine + 16 L-isoleucine + 18 L-proline + 36 L-threonine + 5 L-tryptophan + 10 L-tyrosine + 35 L-leucine + 36 L-lysine + 10 L-phenylalanine + 31 L-valine  (cytoplasm)

10250. r_YOR221C_subunit_degradation
   468 H2O + 468 ATP + YOR221C_subunit => 468 H+ + 468 phosphate + 16 L-glutamate + 7 L-methionine + 15 L-alanine + 17 L-glutamine + 468 ADP + 20 L-aspartate + 12 L-glycine + 14 L-arginine + 32 L-asparagine + 35 L-serine + 8 L-cysteine + 8 L-histidine + 28 L-isoleucine + 19 L-proline + 23 L-threonine + 2 L-tryptophan + 14 L-tyrosine + 41 L-leucine + 20 L-lysine + 13 L-phenylalanine + 17 L-valine  (cytoplasm)

10251. r_YOR222W_subunit_degradation
   399 H2O + 399 ATP + YOR222W_subunit => 399 H+ + 399 phosphate + 12 L-glutamate + 15 L-methionine + 23 L-alanine + 10 L-glutamine + 399 ADP + 10 L-aspartate + 26 L-glycine + 14 L-arginine + 14 L-asparagine + 20 L-serine + 5 L-cysteine + L-histidine + 20 L-isoleucine + 13 L-proline + 18 L-threonine + 3 L-tryptophan + 13 L-tyrosine + 23 L-leucine + 27 L-lysine + 15 L-phenylalanine + 26 L-valine  (cytoplasm)

10252. r_YOR226C_subunit_degradation
   202 H2O + 202 ATP + YOR226C_subunit => 202 H+ + 202 phosphate + 6 L-glutamate + 6 L-methionine + 16 L-alanine + 2 L-glutamine + 202 ADP + 7 L-aspartate + 10 L-glycine + 6 L-arginine + 8 L-asparagine + 12 L-serine + 3 L-cysteine + 6 L-histidine + 12 L-isoleucine + 8 L-proline + 8 L-threonine + 4 L-tyrosine + 12 L-leucine + 16 L-lysine + 4 L-phenylalanine + 11 L-valine  (cytoplasm)

10253. r_YOR241W_subunit_degradation
   712 H2O + 712 ATP + YOR241W_subunit => 712 H+ + 712 phosphate + 37 L-glutamate + 14 L-methionine + 28 L-alanine + 15 L-glutamine + 712 ADP + 26 L-aspartate + 32 L-glycine + 24 L-arginine + 31 L-asparagine + 43 L-serine + 5 L-cysteine + 13 L-histidine + 42 L-isoleucine + 18 L-proline + 39 L-threonine + 9 L-tryptophan + 14 L-tyrosine + 51 L-leucine + 47 L-lysine + 28 L-phenylalanine + 33 L-valine  (cytoplasm)

10254. r_YOR285W_subunit_degradation
   180 H2O + 180 ATP + YOR285W_subunit => 180 H+ + 180 phosphate + 8 L-glutamate + 5 L-methionine + 9 L-alanine + 4 L-glutamine + 180 ADP + 9 L-aspartate + 10 L-glycine + 4 L-arginine + 8 L-asparagine + 17 L-serine + L-cysteine + 5 L-histidine + 8 L-isoleucine + 9 L-proline + 2 L-threonine + 3 L-tryptophan + 6 L-tyrosine + 7 L-leucine + 10 L-lysine + 4 L-phenylalanine + 11 L-valine  (cytoplasm)

10255. r_YOR286W_subunit_degradation
   193 H2O + 193 ATP + YOR286W_subunit => 193 H+ + 193 phosphate + 10 L-glutamate + 3 L-methionine + 11 L-alanine + 2 L-glutamine + 193 ADP + 6 L-aspartate + 9 L-glycine + 7 L-arginine + 5 L-asparagine + 7 L-serine + L-cysteine + 4 L-histidine + 7 L-isoleucine + 12 L-proline + 12 L-threonine + L-tryptophan + 5 L-tyrosine + 12 L-leucine + 18 L-lysine + 7 L-phenylalanine + 11 L-valine  (cytoplasm)

10256. r_YOR316C_subunit_degradation
   570 H2O + 570 ATP + YOR316C_subunit => 570 H+ + 570 phosphate + 18 L-glutamate + 10 L-methionine + 30 L-alanine + 10 L-glutamine + 570 ADP + 26 L-aspartate + 30 L-glycine + 11 L-arginine + 22 L-asparagine + 41 L-serine + 5 L-cysteine + 25 L-histidine + 43 L-isoleucine + 17 L-proline + 32 L-threonine + 5 L-tryptophan + 11 L-tyrosine + 48 L-leucine + 17 L-lysine + 17 L-phenylalanine + 22 L-valine  (cytoplasm)

10257. r_YOR323C_subunit_degradation
   592 H2O + 592 ATP + YOR323C_subunit => 592 H+ + 592 phosphate + 29 L-glutamate + 7 L-methionine + 44 L-alanine + 15 L-glutamine + 592 ADP + 37 L-aspartate + 34 L-glycine + 15 L-arginine + 20 L-asparagine + 29 L-serine + 3 L-cysteine + 9 L-histidine + 33 L-isoleucine + 9 L-proline + 28 L-threonine + 3 L-tryptophan + 11 L-tyrosine + 44 L-leucine + 39 L-lysine + 15 L-phenylalanine + 33 L-valine  (cytoplasm)

10258. r_YOR334W_subunit_degradation
   611 H2O + 611 ATP + YOR334W_subunit => 611 H+ + 611 phosphate + 23 L-glutamate + 14 L-methionine + 20 L-alanine + 12 L-glutamine + 611 ADP + 24 L-aspartate + 8 L-glycine + 21 L-arginine + 39 L-asparagine + 50 L-serine + 6 L-cysteine + 5 L-histidine + 38 L-isoleucine + 14 L-proline + 30 L-threonine + 6 L-tryptophan + 16 L-tyrosine + 58 L-leucine + 44 L-lysine + 22 L-phenylalanine + 21 L-valine  (cytoplasm)

10259. r_YOR374W_subunit_degradation
   674 H2O + 674 ATP + YOR374W_subunit => 674 H+ + 674 phosphate + 33 L-glutamate + 9 L-methionine + 43 L-alanine + 16 L-glutamine + 674 ADP + 26 L-aspartate + 45 L-glycine + 18 L-arginine + 27 L-asparagine + 37 L-serine + 5 L-cysteine + 8 L-histidine + 43 L-isoleucine + 21 L-proline + 30 L-threonine + 5 L-tryptophan + 18 L-tyrosine + 36 L-leucine + 38 L-lysine + 23 L-phenylalanine + 39 L-valine  (cytoplasm)

10260. r_YOR375C_subunit_degradation
   590 H2O + 590 ATP + YOR375C_subunit => 590 H+ + 590 phosphate + 36 L-glutamate + 9 L-methionine + 35 L-alanine + 21 L-glutamine + 590 ADP + 17 L-aspartate + 48 L-glycine + 19 L-arginine + 20 L-asparagine + 38 L-serine + 6 L-cysteine + 4 L-histidine + 29 L-isoleucine + 15 L-proline + 22 L-threonine + 6 L-tryptophan + 19 L-tyrosine + 28 L-leucine + 28 L-lysine + 18 L-phenylalanine + 37 L-valine  (cytoplasm)

10261. r_YOR381W_SP_degradation
   26 H2O + 26 ATP + YOR381W_sp => 26 H+ + 26 phosphate + L-methionine + 2 L-alanine + 26 ADP + 2 L-glycine + 3 L-serine + 3 L-cysteine + L-isoleucine + L-tryptophan + L-tyrosine + 5 L-leucine + L-valine  (cytoplasm)

10262. r_YOR384W_SP_degradation
   24 H2O + 24 ATP + YOR384W_sp => 24 H+ + 24 phosphate + L-methionine + 3 L-alanine + 24 ADP + L-glycine + L-arginine + L-serine + L-proline + L-tyrosine + 7 L-leucine + L-phenylalanine + 2 L-valine  (cytoplasm)

10263. r_YPL015C_subunit_degradation
   464 H2O + 464 ATP + YPL015C_subunit => 464 H+ + 464 phosphate + 27 L-glutamate + 6 L-methionine + 22 L-alanine + 15 L-glutamine + 464 ADP + 26 L-aspartate + 21 L-glycine + 11 L-arginine + 12 L-asparagine + 29 L-serine + 7 L-cysteine + 12 L-histidine + 16 L-isoleucine + 20 L-proline + 14 L-threonine + 3 L-tryptophan + 9 L-tyrosine + 34 L-leucine + 30 L-lysine + 19 L-phenylalanine + 25 L-valine  (cytoplasm)

10264. r_YPL040C_subunit_degradation
   1302 H2O + 1302 ATP + YPL040C_subunit => 1302 H+ + 1302 phosphate + 67 L-glutamate + 16 L-methionine + 42 L-alanine + 49 L-glutamine + 1302 ADP + 52 L-aspartate + 47 L-glycine + 46 L-arginine + 51 L-asparagine + 79 L-serine + 14 L-cysteine + 34 L-histidine + 72 L-isoleucine + 41 L-proline + 52 L-threonine + 18 L-tryptophan + 42 L-tyrosine + 119 L-leucine + 79 L-lysine + 38 L-phenylalanine + 45 L-valine  (cytoplasm)